Riboflavin metabolism in an organism or community that the file does not name
Subsystem of seed_model_SEED_model (FarukEfe/McMasterU-iGEM-2025-Modelling), a genome-scale metabolic model of an organism or community that the file does not name. It holds 15 reactions.
The model file names no subsystems; reactions are grouped by the subsystem or pathway that their identifiers have in BiGG, VMH, KEGG or MetaCyc, so a group may be only a fragment of its pathway.

1. FAD nucleotidohydrolase (rxn00121_c0), EC 3.6.1.18, 3.6.1.9
   H2O + FAD → AMP + FMN + 2 H+  (cytosol_0)
   Genes: unknown gene

2. ATP:FMN adenylyltransferase (rxn00122_c0), EC 2.7.7.2
   ATP + FMN ⇌ PPi + FAD  (cytosol_0)
   Genes: unknown gene

3. Riboflavin-5-phosphate phosphohydrolase (acid optimum) (rxn00391_c0), EC 3.1.3.-, 3.1.3.102, 3.1.3.2
   H2O + FMN ⇌ Phosphate + Riboflavin  (cytosol_0)
   Genes: unknown gene

4. ATP:riboflavin 5'-phosphotransferase (rxn00392_c0), EC 2.7.1.26
   ATP + Riboflavin → ADP + FMN + H+  (cytosol_0)
   Genes: unknown gene

5. FAD nucleotidohydrolase (rxn00121_d0), EC 3.6.1.18, 3.6.1.9
   H2O + FAD → AMP + FMN + 2 H+  (stroma_0)
   Genes: unknown gene

6. ATP:FMN adenylyltransferase (rxn00122_d0), EC 2.7.7.2
   ATP + FMN ⇌ PPi + FAD  (stroma_0)
   Genes: unknown gene

7. Riboflavin-5-phosphate phosphohydrolase (acid optimum) (rxn00391_d0), EC 3.1.3.-, 3.1.3.102, 3.1.3.2
   H2O + FMN ⇌ Phosphate + Riboflavin  (stroma_0)
   Genes: unknown gene

8. ATP:riboflavin 5'-phosphotransferase (rxn00392_d0), EC 2.7.1.26
   ATP + Riboflavin → ADP + FMN + H+  (stroma_0)
   Genes: unknown gene

9. GTP 7 8 8 9 dihydrolase diphosphate forming d0 (rxn00300_d0), EC 3.5.4.25
   3 H2O + GTP → PPi + Formate + 3 H+ + 2,5-Diamino-6-(5'-phosphoribosylamino)-4-pyrimidineone  (stroma_0)
   Genes: unknown gene

10. 2 5 Diamino 6 hydroxy 4 5 phosphoribosylamino pyrimidine 2 aminohydrolase d0 (rxn02475_d0), EC 3.5.4.26
   H2O + H+ + 2,5-Diamino-6-(5'-phosphoribosylamino)-4-pyrimidineone → NH3 + 5-Amino-6--5-phosphoribosylaminouracil  (stroma_0)
   Genes: unknown gene

11. 5-amino-6-(5-phosphoribitylamino)uracil:NADP+ 1'-oxidoreductase (rxn02474_d0), EC 1.1.1.193
   NADP + 5-Amino-6--5-phosphoribitylaminouracil ⇌ NADPH + H+ + 5-Amino-6--5-phosphoribosylaminouracil  (stroma_0)
   Genes: unknown gene

12. pyrimidine phosphatase (rxn05039_d0), EC 3.1.3.-, 3.1.3.104
   H2O + 5-Amino-6--5-phosphoribitylaminouracil ⇌ Phosphate + 4--1-D-Ribitylamino-5-aminouracil  (stroma_0)
   Genes: unknown gene

13. 5 amino 6 D ribitylaminouracil butanedionetransferase d0 (rxn03080_d0), EC 2.5.1.78
   4--1-D-Ribitylamino-5-aminouracil + 3-4-dihydroxy-2-butanone4-phosphate ⇌ 2 H2O + Phosphate + H+ + 6-7-Dimethyl-8--1-D-ribityllumazine  (stroma_0)
   Genes: unknown gene

14. 6 7 Dimethyl 8 1 D ribityllumazine 6 7 dimethyl 8 1 D ribityllumazine 2 3 butanediyltransferase d0 (rxn00048_d0), EC 2.5.1.9
   H+ + 2 6-7-Dimethyl-8--1-D-ribityllumazine → Riboflavin + 4--1-D-Ribitylamino-5-aminouracil  (stroma_0)
   Genes: unknown gene

15. D ribulose 5 phosphate formate lyase L 3 4 dihydroxybutan 2 one 4 phosphate forming d0 (rxn05040_d0), EC 4.1.99.12
   D-Ribulose5-phosphate → Formate + H+ + 3-4-dihydroxy-2-butanone4-phosphate  (stroma_0)
   Genes: unknown gene